A KEGG organism pathway
Organism: Salmonella enterica subsp. enterica serovar Gallinarum/pullorum CDC1983-67 (Prokaryotes > Bacteria > Enterobacteria > Salmonella)
Projected from a reference pathway through KEGG orthologs, so not all of it need apply to this organism.

Interactions and regulation (reference wiring, genes placed by orthology)
  Key: -> activation, -| inhibition, => induced expression, =| repressed expression, --- binding, -+- dissociation, ..> indirect effect, -/- lost interaction, ... state change.
  ptsI -> ptsH (phosphorylation)
  ptsH -> the complex of crr + ptsG; nagE; crr; SPUCDC_0303 [scrA]; the complex of treB + crr; the complex of celB + celA + celC; mtlA; the complex of manZ + manY + manX; the complex of srlE + slrB + srlA; the complex of SPUCDC_1424 [gatB]/SPUCDC_3254 [gatB] + SPUCDC_3255 [gatC]/SPUCDC_1425 [gatC] + SPUCDC_1427 [gatA]/SPUCDC_3253 [gatA]; the complex of sgaT/SPUCDC_0545 [ulaA]/SPUCDC_2070 [ulaA] + ptxA/SPUCDC_0542 [ulaC] + sgaB/SPUCDC_0544 [ulaB]/SPUCDC_2069 [ulaB]; the complex of SPUCDC_3777 [dgaB] + SPUCDC_3776 [dgaA] + SPUCDC_3779 [dgaD] + SPUCDC_3778 [dgaC]; the complex of SPUCDC_4516 [gfrD] + SPUCDC_4514 [gfrB] + SPUCDC_4513 [gfrA] (phosphorylation)
  The complex of crr + ptsG is linked to D-Glucose 6-phosphate (relation type not given)
  The complex of manZ + manY + manX is linked to D-Mannose 6-phosphate (relation type not given)
  nagE is linked to N-Acetyl-D-glucosamine 6-phosphate (relation type not given)
  crr is linked to Maltose 6'-phosphate/D-Glucose 6-phosphate (relation type not given)
  The complex of SPUCDC_4516 [gfrD] + SPUCDC_4514 [gfrB] + SPUCDC_4513 [gfrA] is linked to Fructoselysine 6-phosphate/Glucoselysine-6-phosphate (relation type not given)
  SPUCDC_0303 [scrA] is linked to Sucrose 6-phosphate (relation type not given)
  crr is linked to Arbutin 6-phosphate/Salicin 6-phosphate/6-Phospho-beta-D-glucosyl-(1,4)-D-glucose (relation type not given)
  crr is linked to N-Acetylmuramic acid 6-phosphate (relation type not given)
  The complex of treB + crr is linked to alpha,alpha'-Trehalose 6-phosphate (relation type not given)
  The complex of SPUCDC_3777 [dgaB] + SPUCDC_3776 [dgaA] + SPUCDC_3779 [dgaD] + SPUCDC_3778 [dgaC] is linked to D-Glucosaminate-6-phosphate (relation type not given)
  The complex of SPUCDC_1424 [gatB]/SPUCDC_3254 [gatB] + SPUCDC_3255 [gatC]/SPUCDC_1425 [gatC] + SPUCDC_1427 [gatA]/SPUCDC_3253 [gatA] is linked to Galactitol 1-phosphate (relation type not given)
  The complex of srlE + slrB + srlA is linked to Sorbitol 6-phosphate (relation type not given)
  mtlA is linked to D-Mannitol 1-phosphate (relation type not given)
  The complex of sgaT/SPUCDC_0545 [ulaA]/SPUCDC_2070 [ulaA] + ptxA/SPUCDC_0542 [ulaC] + sgaB/SPUCDC_0544 [ulaB]/SPUCDC_2069 [ulaB] is linked to L-Ascorbate 6-phosphate (relation type not given)
  The complex of celB + celA + celC is linked to N,N'-Diacetylchitobiose 6'-phosphate/6-Phospho-beta-D-glucosyl-(1,4)-D-glucose (relation type not given)
  ptsI -> fruF/ptsH (phosphorylation)
  fruF/ptsH -> fruA/SPUCDC_3698 [fruA] (phosphorylation)
  D-Glucose is linked to the complex of crr + ptsG (relation type not given)
  D-Mannose is linked to the complex of manZ + manY + manX (relation type not given)
  fruK is linked to beta-D-Fructose 1,6-bisphosphate (relation type not given)
  N-Acetyl-D-glucosamine is linked to nagE (relation type not given)
  Maltose/D-Glucose is linked to crr (relation type not given)
  Fructoselysine/Glucoselysine is linked to the complex of SPUCDC_4516 [gfrD] + SPUCDC_4514 [gfrB] + SPUCDC_4513 [gfrA] (relation type not given)
  ptsP -> ptsO (phosphorylation)
  ptsO -> ptsN (phosphorylation)
  Sucrose is linked to SPUCDC_0303 [scrA] (relation type not given)
  Arbutin/Salicin/Cellobiose is linked to crr (relation type not given)
  Nitrogen is linked to ptsN (relation type not given)
  alpha,alpha-Trehalose is linked to the complex of treB + crr (relation type not given)
  N-Acetylmuramate is linked to crr (relation type not given)
  D-Sorbitol is linked to the complex of srlE + slrB + srlA (relation type not given)
  Galactitol is linked to the complex of SPUCDC_1424 [gatB]/SPUCDC_3254 [gatB] + SPUCDC_3255 [gatC]/SPUCDC_1425 [gatC] + SPUCDC_1427 [gatA]/SPUCDC_3253 [gatA] (relation type not given)
  2-Amino-2-deoxy-D-gluconate is linked to the complex of SPUCDC_3777 [dgaB] + SPUCDC_3776 [dgaA] + SPUCDC_3779 [dgaD] + SPUCDC_3778 [dgaC] (relation type not given)
  Mannitol is linked to mtlA (relation type not given)
  Ascorbate is linked to the complex of sgaT/SPUCDC_0545 [ulaA]/SPUCDC_2070 [ulaA] + ptxA/SPUCDC_0542 [ulaC] + sgaB/SPUCDC_0544 [ulaB]/SPUCDC_2069 [ulaB] (relation type not given)
  Cellobiose/Chitobiose is linked to the complex of celB + celA + celC (relation type not given)

Genes
  ptsI (SPUCDC_0449): phosphoenolpyruvate-protein phosphotransferase [K08483; EC 2.7.3.9]
  ptsH (SPUCDC_0450): phosphocarrier protein HPr [K02784]
  crr (SPUCDC_0448): pts system, glucose-specific IIA component [K02777; EC 2.7.1.-]
  ptsG (SPUCDC_1004): PTS system, glucose-specific IIBC component [K02779; EC 2.7.1.199]
  nagE (SPUCDC_2266): pts system, N-acetylglucosamine-specific IIABC component [K02804; EC 2.7.1.193]
  SPUCDC_0303: putative PTS system IIBC component [K02810; EC 2.7.1.211]
  treB (SPUCDC_4414): PTS system, trehalose-specific IIBC component [K02819; EC 2.7.1.201]
  mtlA (SPUCDC_3866): mannitol-specific enzyme II of phosphotransferase system [K02800; EC 2.7.1.197]
  celC (SPUCDC_1131): phosphoenolpyruvate dependent phosphotransferase enzyme III-cellobiose [K02759; EC 2.7.1.196, 2.7.1.205]
  celA (SPUCDC_1129): PTS system, cellobiose-specific IIB component [K02760; EC 2.7.1.196, 2.7.1.205]
  celB (SPUCDC_1130): PTS system, cellobiose-specific IIC component [K02761]
  manX (SPUCDC_1647): PTS system, mannose-specific IIAB component [K02794; EC 2.7.1.191]
  manY (SPUCDC_1648): phosphotransferase enzyme II, C component [K02795]
  manZ (SPUCDC_1649): phosphotransferase enzyme II, D component [K02796]
  SPUCDC_4513: PTS transport system, IIA component [K19506; EC 2.7.1.-]
  SPUCDC_4514: PTS transport system, IIB component [K19507; EC 2.7.1.-]
  SPUCDC_4516: PTS transport system, IID component [K19509]
  SPUCDC_3776: putative PTS system protein [K17464; EC 2.7.1.203]
  SPUCDC_3777: putative PTS system protein [K17465; EC 2.7.1.203]
  SPUCDC_3778: putative PTS system protein [K17466]
  SPUCDC_3779: putative PTS system protein [K17467]
  slrB (SPUCDC_2814): PTS system, glucitol/sorbitol-specific IIA component [K02781; EC 2.7.1.198]
  srlE (SPUCDC_2813): PTS system, glucitol/sorbitol-specific IIBC component [K02782; EC 2.7.1.198]
  srlA (SPUCDC_2812): PTS system, glucitol/sorbitol-specific IIBC component [K02783]
  SPUCDC_1427: putative phosphotransferase enzyme [K02773; EC 2.7.1.200]
  SPUCDC_3253: PTS system, galactitol-specific IIA component [K02773; EC 2.7.1.200]
  SPUCDC_1424: putative phosphotransferase enzyme [K02774; EC 2.7.1.200]
  SPUCDC_3254: PTS system, galactitol-specific IIB component [K02774; EC 2.7.1.200]
  SPUCDC_3255: PTS system, galactitol-specific IIC component [K02775]
  SPUCDC_1425: putative phosphotransferase enzyme [K02775]
  SPUCDC_0542: putative sugar phosphotransferase component II A [K02821; EC 2.7.1.194]
  ptxA (SPUCDC_4361): putative sugar phosphotransferase [K02821; EC 2.7.1.194]
  SPUCDC_0544: putative sugar phosphotransferase component II B [K02822; EC 2.7.1.194]
  SPUCDC_2069: putative phosphotransferase enzyme II, B component [K02822; EC 2.7.1.194]
  sgaB (SPUCDC_4360): putative PTS system IIB protein [K02822; EC 2.7.1.194]
  SPUCDC_0545: hypothetical protein [K03475]
  SPUCDC_2070: putative transport protein [K03475]
  sgaT (SPUCDC_4359): putative transport protein SgaT [K03475]
  fruF (SPUCDC_0680): pts system, fructose-specific IIA/FPR component [K11183; EC 2.7.1.202]
  fruA (SPUCDC_0682): PTS system, fructose-specific IIBC component [K02770; EC 2.7.1.202]
  SPUCDC_3698: putative PTS system permease [K02770; EC 2.7.1.202]
  fruK (SPUCDC_0681): 1-phosphofructokinase [K00882; EC 2.7.1.56]
  ptsP (SPUCDC_2999): phosphoenolpyruvate-protein phosphotransferase [K08484; EC 2.7.3.9]
  ptsO (SPUCDC_3320): phosphocarrier protein [K08485]
  ptsN (SPUCDC_3318): nitrogen regulatory IIA protein [K02806; EC 2.7.1.-]

This pathway is Phosphotransferase system (PTS) - Salmonella enterica subsp. enterica serovar Gallinarum/pullorum CDC1983-67.
KEGG pathway sega02060
Class: Environmental Information Processing > Membrane transport
